Valine, leucine and isoleucine degradation in Pseudomonas fluorescens
Subsystem of Pseudomonas fluorescens PfO-1 (ModelSEED/ProjectNotebooks), a genome-scale metabolic model of Pseudomonas fluorescens. It holds 23 reactions and 25 genes.
The model file names no subsystems; reactions are grouped by the subsystem or pathway that their identifiers have in BiGG, VMH, KEGG or MetaCyc, so a group may be only a fragment of its pathway.

- 2-Oxoglutarate + L-Valine <-> L-Glutamate + 3-Methyl-2-oxobutanoate in the cytosol. L-Valine:2-oxoglutarate aminotransferase (EC 2.6.1.42, 2.6.1.6), encoded by peg_3660.
- 2-Oxoglutarate + L-Leucine <-> L-Glutamate + 4MOP in the cytosol. L-Leucine:2-oxoglutarate aminotransferase (EC 2.6.1.42, 2.6.1.6, 2.6.1.67), encoded by peg_3660.
- 2-Oxoglutarate + L-Isoleucine <-> L-Glutamate + 3MOP in the cytosol. L-Isoleucine:2-oxoglutarate aminotransferase (EC 2.6.1.42), encoded by peg_3660.
- H+ + 3MOP + TPP -> 2-Methyl-1-hydroxybutyl-TPP + CO2 in the cytosol. rxn07434 (EC 1.2.4.4), encoded by peg_3656 and peg_3657.
- Lipoamide + 2-Methyl-1-hydroxybutyl-TPP <-> S-(2-Methylbutanoyl)-dihydrolipoamide-E + TPP in the cytosol. rxn07435 (EC 1.2.4.4), encoded by peg_3656 and peg_3657.
- 3-Methyl-1-hydroxybutyl-TPP + Lipoamide <-> S-(3-Methylbutanoyl)-dihydrolipoamide-E + TPP in the cytosol. rxn07433 (EC 1.2.4.4), encoded by peg_3656 and peg_3657.
- 4MOP + H+ + TPP -> 3-Methyl-1-hydroxybutyl-TPP + CO2 in the cytosol. rxn07432 (EC 1.2.4.4), encoded by peg_3656 and peg_3657.
- Lipoamide + 2-Methyl-1-hydroxypropyl-TPP <-> S-(2-Methylpropionyl)-dihydrolipoamide + TPP in the cytosol. rxn07431 (EC 1.2.4.4), encoded by peg_3656 and peg_3657.
- H+ + 3-Methyl-2-oxobutanoate + TPP -> 2-Methyl-1-hydroxypropyl-TPP + CO2 in the cytosol. rxn07430 (EC 1.2.4.4), encoded by peg_3656 and peg_3657.
- Isobutyryl-CoA + Dihydrolipoamide <-> S-(2-Methylpropionyl)-dihydrolipoamide + CoA in the cytosol. 2-methylpropanoyl-CoA:enzyme N6-(dihydrolipoyl)lysine (EC 2.3.1.168), encoded by peg_3658.
- Isovaleryl-CoA + Dihydrolipoamide <-> CoA + S-(3-Methylbutanoyl)-dihydrolipoamide-E in the cytosol. 3-methylbutanoyl-CoA:enzyme N6-(dihydrolipoyl)lysine (EC 2.3.1.168), encoded by peg_3658.
- Dihydrolipoamide + 2-Methylbutyryl-CoA <-> CoA + S-(2-Methylbutanoyl)-dihydrolipoamide-E in the cytosol. (S)-2-methylbutanoyl-CoA:enzyme N6-(dihydrolipoyl)lysine (EC 2.3.1.168), encoded by peg_3658.
- L-Leucine + NAD + H2O <-> NH3 + 4MOP + NADH + H+ in the cytosol. L-leucine:NAD+ oxidoreductase(deaminating) (EC 1.4.1.9), encoded by peg_972.
- NAD + H2O + L-Valine <-> NH3 + NADH + H+ + 3-Methyl-2-oxobutanoate in the cytosol. L-Valine:NAD+ oxidoreductase(deaminating) (EC 1.4.1.-, 1.4.1.23, 1.4.1.9), encoded by peg_972.
- 2-methyl-3-hydroxy-butyryl-CoA + NAD <-> 2-Methylacetoacetyl-CoA + NADH + H+ in the cytosol. (2S,3S)-3-hydroxy-2-methylbutanoyl-CoA:NAD+ oxidoreductase (EC 1.1.1.178, 1.1.1.35), encoded by peg_4642.
- Acetyl-CoA + Propionyl-CoA <-> CoA + 2-Methylacetoacetyl-CoA in the cytosol. Propanoyl-CoA:acetyl-CoA C-acyltransferase (EC 2.3.1.16, 2.3.1.9), encoded by peg_1840 or peg_3684 or peg_2558 or peg_2501 or peg_337.
- 2-methyl-3-hydroxy-butyryl-CoA <-> Tiglyl-CoA + H2O in the cytosol. (2S,3S)-3-Hydroxy-2-methylbutanoyl-CoA hydro-liase (EC 4.2.1.17), encoded by peg_3685 or peg_470 or peg_3705 or peg_1841 or peg_5381 or peg_689.
- 3-Oxo-2-methylpropanoate + L-Alanine <-> Pyruvate + L-3-Amino-isobutyrate in the cytosol. L-Alanine:3-oxopropanoate aminotransferase (EC 2.6.1.18), encoded by peg_5353 or peg_367.
- H2O + Methacrylyl-CoA <-> (S)-3-Hydroxyisobutyryl-CoA in the cytosol. (S)-3-Hydroxyisobutyryl-CoA hydro-lyase (EC 4.2.1.17), encoded by peg_3685 or peg_470 or peg_3705 or peg_2611 or peg_5381 or peg_689.
- (S)-3-Hydroxyisobutyryl-CoA + H2O -> CoA + H+ + 3-Hydroxyisobutyrate in the cytosol. (S)-3-Hydroxyisobutyryl-CoA hydrolase (EC 3.1.2.4), encoded by peg_2609.
- Isovaleryl-CoA + FAD <-> FADH2 + Dimethylacryloyl-CoA in the cytosol. 3-Methylbutanoyl-CoA:(acceptor) 2,3-oxidoreductase (EC 1.3.8.4, 1.3.99.10, 1.3.99.3), encoded by peg_2799.
- ATP + H2CO3 + Dimethylacryloyl-CoA <-> 3-Methylglutaconyl-CoA + H+ + ADP + Phosphate in the cytosol. 3-Methylcrotonoyl-CoA:carbon-dioxide ligase (ADP-forming) (EC 6.4.1.4), encoded by peg_2800 and peg_2802.
- HMG-CoA <-> 3-Methylglutaconyl-CoA + H2O in the cytosol. (S)-3-Hydroxy-3-methylglutaryl-CoA hydro-lyase (EC 4.2.1.18), encoded by peg_2801.

Genes: peg_3660, peg_4642, peg_3685, peg_470, peg_3705, peg_1841, peg_5381, peg_689, peg_5353, peg_367, peg_2611, peg_2609, peg_972, peg_3658, peg_3656, peg_3657, peg_1840, peg_3684, peg_2558, peg_2501, peg_337, peg_2799, peg_2801, peg_2800, peg_2802